One subsystem of KpSC_pan_metabolic_model_v2 (lazzarigioele/paper_gempipe), a genome-scale metabolic model of Klebsiella pneumoniae subsp. pneumoniae MGH 78578: 138 reactions and 127 genes.
The model file names no subsystems; reactions are grouped by the subsystem or pathway that their identifiers have in BiGG, VMH, KEGG or MetaCyc, so a group may be only a fragment of its pathway.

1. 3-oxoacyl-[acyl-carrier-protein] reductase (n-C4:0), EC 1.1.1.100
   Acetoacetyl-ACP + H+ + NADPH ⇌ (3R)-3-Hydroxyacyl-[acyl-carrier protein] + NADP+  (cytosol)
   Genes: fabG or KPN_01694 or K_pneumoniae_SB617_05105 or Klebsiella_variicola_KSB2_3A_03791 or K_quasi_quasi_SB98_01279 or 16852_1_14_05088 or K_quasivariicola_08A119_03708 or 16852_1_20_00391 or KPN_00827 or KPN_00620 or KPN_03338 or K_variicola_variicola_F2R9T_02213 or Klebsiella_pneumoniae_INF144_03589

2. 3-hydroxyacyl-[acyl-carrier-protein] dehydratase (n-C4:0), EC 4.2.1.58
   (3R)-3-Hydroxyacyl-[acyl-carrier protein] → But-2-enoyl-[acyl-carrier protein] + H2O  (cytosol)
   Genes: fabZ or fabA

3. Enoyl-[acyl-carrier-protein] reductase (NADH) (n-C4:0), EC 2.3.1.-
   But-2-enoyl-[acyl-carrier protein] + H+ + NADH → Butyryl-ACP (n-C4:0ACP) + NAD+  (cytosol)
   Genes: fabI or 16703_5_51_05259

4. 3-oxoacyl-[acyl-carrier-protein] synthase (n-C6:0), EC 2.3.1.86
   Butyryl-ACP (n-C4:0ACP) + H+ + Malonyl-[acyl-carrier protein] → 3-Oxohexanoyl-[acyl-carrier protein] + Acyl carrier protein + CO2  (cytosol)
   Genes: fabF or fabB or K_pneumoniae_SB617_05107 or Klebsiella_pneumoniae_INF350_02403

5. 3-oxoacyl-[acyl-carrier-protein] reductase (n-C6:0), EC 2.3.1.86, 2.3.1.-, 2.3.1.85, 1.1.1.100
   3-Oxohexanoyl-[acyl-carrier protein] + H+ + NADPH ⇌ (R)-3-Hydroxyhexanoyl-[acyl-carrier protein] + NADP+  (cytosol)
   Genes: fabG or KPN_01694 or K_pneumoniae_SB617_05105 or Klebsiella_variicola_KSB2_3A_03791 or K_quasi_quasi_SB98_01279 or 16852_1_14_05088 or K_quasivariicola_08A119_03708 or 16852_1_20_00391 or KPN_00827 or KPN_00620 or KPN_03338 or K_variicola_variicola_F2R9T_02213 or Klebsiella_pneumoniae_INF144_03589

6. 3-hydroxyacyl-[acyl-carrier-protein] dehydratase (n-C6:0), EC 2.3.1.85, 4.2.1.58, 2.3.1.86, 4.2.1.59, 2.3.1.-
   (R)-3-Hydroxyhexanoyl-[acyl-carrier protein] → H2O + Trans-Hex-2-enoyl-[acyl-carrier protein]  (cytosol)
   Genes: fabA or fabZ

7. Enoyl-[acyl-carrier-protein] reductase (NADH) (n-C6:0), EC 2.3.1.-
   H+ + NADH + Trans-Hex-2-enoyl-[acyl-carrier protein] → Hexanoyl-ACP (n-C6:0ACP) + NAD+  (cytosol)
   Genes: fabI or 16703_5_51_05259

8. 3-oxoacyl-[acyl-carrier-protein] synthase (n-C8:0), EC 2.3.1.86
   H+ + Hexanoyl-ACP (n-C6:0ACP) + Malonyl-[acyl-carrier protein] → 3-Oxooctanoyl-[acyl-carrier protein] + Acyl carrier protein + CO2  (cytosol)
   Genes: fabF or fabB or K_pneumoniae_SB617_05107 or Klebsiella_pneumoniae_INF350_02403

9. 3-oxoacyl-[acyl-carrier-protein] reductase (n-C8:0), EC 2.3.1.86, 2.3.1.-, 2.3.1.85, 1.1.1.100
   3-Oxooctanoyl-[acyl-carrier protein] + H+ + NADPH ⇌ (R)-3-Hydroxyoctanoyl-[acyl-carrier protein] + NADP+  (cytosol)
   Genes: fabG or KPN_01694 or K_pneumoniae_SB617_05105 or Klebsiella_variicola_KSB2_3A_03791 or K_quasi_quasi_SB98_01279 or 16852_1_14_05088 or K_quasivariicola_08A119_03708 or 16852_1_20_00391 or KPN_00827 or KPN_00620 or KPN_03338 or K_variicola_variicola_F2R9T_02213 or Klebsiella_pneumoniae_INF144_03589

10. 3-hydroxyacyl-[acyl-carrier-protein] dehydratase (n-C8:0), EC 2.3.1.85, 4.2.1.58, 2.3.1.86, 4.2.1.61, 4.2.1.59, 2.3.1.-
   (R)-3-Hydroxyoctanoyl-[acyl-carrier protein] → H2O + Trans-Oct-2-enoyl-[acyl-carrier protein]  (cytosol)
   Genes: fabZ or fabA

11. Enoyl-[acyl-carrier-protein] reductase (NADH) (n-C8:0), EC 2.3.1.-
   H+ + NADH + Trans-Oct-2-enoyl-[acyl-carrier protein] → NAD+ + Octanoyl-ACP (n-C8:0ACP)  (cytosol)
   Genes: fabI or 16703_5_51_05259

12. 3-oxoacyl-[acyl-carrier-protein] synthase (n-C10:0), EC 2.3.1.86
   H+ + Malonyl-[acyl-carrier protein] + Octanoyl-ACP (n-C8:0ACP) → 3-Oxodecanoyl-[acyl-carrier protein] + Acyl carrier protein + CO2  (cytosol)
   Genes: fabF or fabB or K_pneumoniae_SB617_05107 or Klebsiella_pneumoniae_INF350_02403

13. 3-oxoacyl-[acyl-carrier-protein] reductase (n-C10:0), EC 2.3.1.86, 2.3.1.-, 2.3.1.85, 1.1.1.100
   3-Oxodecanoyl-[acyl-carrier protein] + H+ + NADPH ⇌ (R)-3-Hydroxydecanoyl-[acyl-carrier protein] + NADP+  (cytosol)
   Genes: fabG or KPN_01694 or K_pneumoniae_SB617_05105 or Klebsiella_variicola_KSB2_3A_03791 or K_quasi_quasi_SB98_01279 or 16852_1_14_05088 or K_quasivariicola_08A119_03708 or 16852_1_20_00391 or KPN_00827 or KPN_00620 or KPN_03338 or K_variicola_variicola_F2R9T_02213 or Klebsiella_pneumoniae_INF144_03589

14. 3-hydroxyacyl-[acyl-carrier-protein] dehydratase (n-C10:0), EC 2.3.1.85, 4.2.1.58, 4.2.1.60, 2.3.1.86, 4.2.1.61, 4.2.1.59, 2.3.1.-
   (R)-3-Hydroxydecanoyl-[acyl-carrier protein] → H2O + Trans-Dec-2-enoyl-[acyl-carrier protein]  (cytosol)
   Genes: fabZ or fabA

15. Enoyl-[acyl-carrier-protein] reductase (NADH) (n-C10:0), EC 2.3.1.-
   H+ + NADH + Trans-Dec-2-enoyl-[acyl-carrier protein] → Decanoyl-ACP (n-C10:0ACP) + NAD+  (cytosol)
   Genes: fabI or 16703_5_51_05259

16. 3-oxoacyl-[acyl-carrier-protein] synthase (n-C12:0), EC 2.3.1.86
   Decanoyl-ACP (n-C10:0ACP) + 7 H+ + Malonyl-[acyl-carrier protein] → 3-Oxododecanoyl-[acyl-carrier protein] + Acyl carrier protein + 2 H2O  (cytosol)
   Genes: fabF or fabB or K_pneumoniae_SB617_05107 or Klebsiella_pneumoniae_INF350_02403

17. 3-oxoacyl-[acyl-carrier-protein] reductase (n-C12:0), EC 2.3.1.86, 2.3.1.-, 2.3.1.85, 1.1.1.100
   3-Oxododecanoyl-[acyl-carrier protein] + 2 H2O + NADPH ⇌ (R)-3-Hydroxydodecanoyl-[acyl-carrier protein] + CO2 + 5 H+ + NADP+  (cytosol)
   Genes: fabG or KPN_01694 or K_pneumoniae_SB617_05105 or Klebsiella_variicola_KSB2_3A_03791 or K_quasi_quasi_SB98_01279 or 16852_1_14_05088 or K_quasivariicola_08A119_03708 or 16852_1_20_00391 or KPN_00827 or KPN_00620 or KPN_03338 or K_variicola_variicola_F2R9T_02213 or Klebsiella_pneumoniae_INF144_03589

18. 3-hydroxyacyl-[acyl-carrier-protein] dehydratase (n-C12:0), EC 2.3.1.85, 4.2.1.58, 4.2.1.60, 2.3.1.86, 4.2.1.61, 4.2.1.59, 2.3.1.-
   (R)-3-Hydroxydodecanoyl-[acyl-carrier protein] → H2O + Trans-Dodec-2-enoyl-[acyl-carrier protein]  (cytosol)
   Genes: fabZ or fabA

19. Enoyl-[acyl-carrier-protein] reductase (NADH) (n-C12:0), EC 2.3.1.-
   H+ + NADH + Trans-Dodec-2-enoyl-[acyl-carrier protein] → Dodecanoyl-ACP (n-C12:0ACP) + NAD+  (cytosol)
   Genes: fabI or 16703_5_51_05259

20. 3-oxoacyl-[acyl-carrier-protein] synthase (n-C14:0), EC 2.3.1.86
   Dodecanoyl-ACP (n-C12:0ACP) + H+ + Malonyl-[acyl-carrier protein] → 3-Oxotetradecanoyl-[acyl-carrier protein] + Acyl carrier protein + CO2  (cytosol)
   Genes: fabF or fabB or K_pneumoniae_SB617_05107 or Klebsiella_pneumoniae_INF350_02403

21. 3-oxoacyl-[acyl-carrier-protein] reductase (n-C14:0), EC 2.3.1.86, 2.3.1.-, 2.3.1.85, 1.1.1.100
   3-Oxotetradecanoyl-[acyl-carrier protein] + H+ + NADPH ⇌ (R)-3-Hydroxytetradecanoyl-[acyl-carrier protein] + NADP+  (cytosol)
   Genes: fabG or KPN_01694 or K_pneumoniae_SB617_05105 or Klebsiella_variicola_KSB2_3A_03791 or K_quasi_quasi_SB98_01279 or 16852_1_14_05088 or K_quasivariicola_08A119_03708 or 16852_1_20_00391 or KPN_00827 or KPN_00620 or KPN_03338 or K_variicola_variicola_F2R9T_02213 or Klebsiella_pneumoniae_INF144_03589

22. 3-hydroxyacyl-[acyl-carrier-protein] dehydratase (n-C14:0), EC 2.3.1.85, 2.3.1.86, 4.2.1.61, 4.2.1.59, 2.3.1.-
   (R)-3-Hydroxytetradecanoyl-[acyl-carrier protein] → H2O + Trans-Tetradec-2-enoyl-[acyl-carrier protein]  (cytosol)
   Genes: fabZ or fabA

23. Enoyl-[acyl-carrier-protein] reductase (NADH) (n-C14:0), EC 2.3.1.-
   H+ + NADH + Trans-Tetradec-2-enoyl-[acyl-carrier protein] → Myristoyl-ACP (n-C14:0ACP) + NAD+  (cytosol)
   Genes: fabI or 16703_5_51_05259

24. 3-oxoacyl-[acyl-carrier-protein] synthase (n-C16:0), EC 2.3.1.86
   H+ + Malonyl-[acyl-carrier protein] + Myristoyl-ACP (n-C14:0ACP) → 3-Oxohexadecanoyl-[acyl-carrier protein] + Acyl carrier protein + CO2  (cytosol)
   Genes: fabF or fabB or K_pneumoniae_SB617_05107 or Klebsiella_pneumoniae_INF350_02403

25. 3-oxoacyl-[acyl-carrier-protein] reductase (n-C16:0), EC 2.3.1.86, 2.3.1.-, 2.3.1.85, 1.1.1.100
   3-Oxohexadecanoyl-[acyl-carrier protein] + H+ + NADPH ⇌ R-3-hydroxypalmitoyl-[acyl-carrier protein] + NADP+  (cytosol)
   Genes: fabG or KPN_01694 or K_pneumoniae_SB617_05105 or Klebsiella_variicola_KSB2_3A_03791 or K_quasi_quasi_SB98_01279 or 16852_1_14_05088 or K_quasivariicola_08A119_03708 or 16852_1_20_00391 or KPN_00827 or KPN_00620 or KPN_03338 or K_variicola_variicola_F2R9T_02213 or Klebsiella_pneumoniae_INF144_03589

26. 3-hydroxyacyl-[acyl-carrier-protein] dehydratase (n-C16:0), EC 2.3.1.85, 2.3.1.86, 4.2.1.61, 4.2.1.59, 2.3.1.-
   R-3-hydroxypalmitoyl-[acyl-carrier protein] → H2O + Trans-Hexadec-2-enoyl-[acyl-carrier protein]  (cytosol)
   Genes: fabA or fabZ

27. Enoyl-[acyl-carrier-protein] reductase (NADH) (n-C16:0), EC 1.3.1.9
   H+ + NADH + Trans-Hexadec-2-enoyl-[acyl-carrier protein] → NAD+ + Palmitoyl-ACP (n-C16:0ACP)  (cytosol)
   Genes: fabI or 16703_5_51_05259

28. 3-oxoacyl-[acyl-carrier-protein] synthase (n-C18:0), EC 2.3.1.41
   H+ + Malonyl-[acyl-carrier protein] + Palmitoyl-ACP (n-C16:0ACP) → 3-Oxooctadecanoyl-[acyl-carrier protein] + Acyl carrier protein + CO2  (cytosol)
   Genes: fabF or fabB or K_pneumoniae_SB617_05107 or Klebsiella_pneumoniae_INF350_02403

29. 3-oxoacyl-[acyl-carrier-protein] reductase (n-C18:0), EC 1.1.1.100
   3-Oxooctadecanoyl-[acyl-carrier protein] + H+ + NADPH ⇌ (R)-3-Hydroxyoctadecanoyl-[acyl-carrier protein] + NADP+  (cytosol)
   Genes: fabG

30. 3-hydroxyacyl-[acyl-carrier-protein] dehydratase (n-C18:0), EC 4.2.1.61, 4.2.1.-, 2.3.1.-
   (R)-3-Hydroxyoctadecanoyl-[acyl-carrier protein] → H2O + Trans-octadec-2-enoyl-[acyl-carrier protein]  (cytosol)
   Genes: fabA or fabZ

31. Enoyl-[acyl-carrier-protein] reductase (NADH) (n-C18:0), EC 1.3.1.9
   H+ + NADH + Trans-octadec-2-enoyl-[acyl-carrier protein] → NAD+ + Octadecanoyl-ACP (n-C18:0ACP)  (cytosol)
   Genes: fabI

32. Enoyl-[acyl-carrier-protein] reductase (NADPH) (n-C18:0), EC 1.3.1.10
   H+ + NADPH + Trans-octadec-2-enoyl-[acyl-carrier protein] → NADP+ + Octadecanoyl-ACP (n-C18:0ACP)  (cytosol)
   Genes: fabI

33. Acyl-[acyl-carrier-protein] synthetase (n-C14:0), EC 6.2.1.20
   Acyl carrier protein + ATP + Tetradecanoate (n-C14:0) → AMP + Myristoyl-ACP (n-C14:0ACP) + Diphosphate  (cytosol)
   Genes: acpP and aas

34. Fatty-acyl-ACP hydrolase, EC 3.1.2.14
   H2O + Myristoyl-ACP (n-C14:0ACP) → Acyl carrier protein + H+ + Tetradecanoate (n-C14:0)  (cytosol)
   Genes: yajB

35. Acyl-[acyl-carrier-protein] synthetase  (n-C14:1), EC 6.2.1.20
   Acyl carrier protein + ATP + Tetradecenoate (n-C14:1) → AMP + Diphosphate + Cis-tetradec-7-enoyl-[acyl-carrier protein] (n-C14:1)  (cytosol)
   Genes: acpP and aas

36. 3-oxoacyl-[acyl-carrier-protein] synthase (n-C16:1), EC 2.3.1.41
   H+ + Malonyl-[acyl-carrier protein] + Cis-tetradec-7-enoyl-[acyl-carrier protein] (n-C14:1) → 3-oxo-cis-palm-9-eoyl-[acyl-carrier protein] + Acyl carrier protein + CO2  (cytosol)
   Genes: fabB or K_pneumoniae_SB617_05107 or Klebsiella_pneumoniae_INF350_02403

37. 3-oxoacyl-[acyl-carrier-protein] reductase (n-C16:1), EC 1.1.1.100
   3-oxo-cis-palm-9-eoyl-[acyl-carrier protein] + H+ + NADPH → (R)-3-hydroxy-cis-palm-9-eoyl-[acyl-carrier protein] + NADP+  (cytosol)
   Genes: fabG

38. 3-hydroxyacyl-[acyl-carrier-protein] dehydratase (n-C16:1), EC 4.2.1.61
   (R)-3-hydroxy-cis-palm-9-eoyl-[acyl-carrier protein] → H2O + Trans-3-cis-9-palmitoleoyl-[acyl-carrier protein]  (cytosol)
   Genes: fabZ or fabA

39. Enoyl-[acyl-carrier-protein] reductase (NADH) (n-C16:1), EC 1.3.1.9
   H+ + NADH + Trans-3-cis-9-palmitoleoyl-[acyl-carrier protein] → Cis-hexadec-9-enoyl-[acyl-carrier protein] (n-C16:1) + NAD+  (cytosol)
   Genes: fabI

40. 3-oxoacyl-[acyl-carrier-protein] synthase (n-C18:1), EC 2.3.1.179
   H+ + Cis-hexadec-9-enoyl-[acyl-carrier protein] (n-C16:1) + Malonyl-[acyl-carrier protein] → 3-oxo-cis-vacc-11-enoyl-[acyl-carrier protein] + Acyl carrier protein + CO2  (cytosol)
   Genes: fabF or fabB or Klebsiella_pneumoniae_INF350_02403

41. 3-oxoacyl-[acyl-carrier-protein] reductase (n-C18:1), EC 1.1.1.100
   3-oxo-cis-vacc-11-enoyl-[acyl-carrier protein] + H+ + NADPH → (R)-3-hydroxy-cis-vacc-11-enoyl-[acyl-carrier protein] + NADP+  (cytosol)
   Genes: fabG

42. 3-hydroxyacyl-[acyl-carrier-protein] dehydratase (n-C18:1), EC 4.2.1.61
   (R)-3-hydroxy-cis-vacc-11-enoyl-[acyl-carrier protein] → H2O + Trans-3-cis-11-vacceoyl-[acyl-carrier protein]  (cytosol)
   Genes: fabZ or fabA

43. Enoyl-[acyl-carrier-protein] reductase (NADH) (n-C18:1), EC 1.3.1.9
   H+ + NADH + Trans-3-cis-11-vacceoyl-[acyl-carrier protein] → NAD+ + Cis-octadec-11-enoyl-[acyl-carrier protein] (n-C18:1)  (cytosol)
   Genes: fabI

44. Enoyl-[acyl-carrier-protein] reductase (NADPH) (n-C18:1), EC 1.3.1.10
   H+ + NADPH + Trans-3-cis-11-vacceoyl-[acyl-carrier protein] → NADP+ + Cis-octadec-11-enoyl-[acyl-carrier protein] (n-C18:1)  (cytosol)
   Genes: fabI

45. Acyl-[acyl-carrier-protein] synthetase  (n-C16:0), EC 6.2.1.20
   Acyl carrier protein + ATP + Hexadecanoate (n-C16:0) → AMP + Palmitoyl-ACP (n-C16:0ACP) + Diphosphate  (cytosol)
   Genes: acpP and aas

46. Fatty-acyl-ACP hydrolase, EC 3.1.2.14
   H2O + Palmitoyl-ACP (n-C16:0ACP) → Acyl carrier protein + H+ + Hexadecanoate (n-C16:0)  (cytosol)
   Genes: yajB

47. Acyl-[acyl-carrier-protein] synthetase  (n-C16:1)
   Acyl carrier protein + ATP + Hexadecenoate (n-C16:1) → AMP + Cis-hexadec-9-enoyl-[acyl-carrier protein] (n-C16:1) + Diphosphate  (cytosol)
   Genes: acpP and aas

48. Fatty-acyl-ACP hydrolase, EC 3.1.2.14
   H2O + Cis-hexadec-9-enoyl-[acyl-carrier protein] (n-C16:1) → Acyl carrier protein + H+ + Hexadecenoate (n-C16:1)  (cytosol)
   Genes: yajB

49. Acyl-[acyl-carrier-protein] synthetase  (n-C18:1)
   Acyl carrier protein + ATP + Octadecenoate (n-C18:1) → AMP + Cis-octadec-11-enoyl-[acyl-carrier protein] (n-C18:1) + Diphosphate  (cytosol)
   Genes: acpP and aas

50. Acyl-[acyl-carrier-protein] synthetase  (n-C18:0), EC 6.2.1.20
   Acyl carrier protein + ATP + Octadecanoate (n-C18:0) → AMP + Octadecanoyl-ACP (n-C18:0ACP) + Diphosphate  (cytosol)
   Genes: acpP and aas

51. Acyl-[acyl-carrier-protein] synthetase  (n-C12:0), EC 6.2.1.
   Acyl carrier protein + ATP + Dodecanoate (n-C12:0) → AMP + Dodecanoyl-ACP (n-C12:0ACP) + Diphosphate  (cytosol)
   Genes: acpP and aas

52. Fatty-acyl-ACP hydrolase, EC 3.1.2.21
   Dodecanoyl-ACP (n-C12:0ACP) + H2O → Acyl carrier protein + Dodecanoate (n-C12:0) + H+  (cytosol)
   Genes: yajB

53. Acyl-[acyl-carrier-protein] synthetase  (n-C10:0), EC 6.2.1.20
   Acyl carrier protein + ATP + Decanoate (n-C10:0) → AMP + Decanoyl-ACP (n-C10:0ACP) + Diphosphate  (cytosol)
   Genes: acpP and aas

54. Fatty-acyl-ACP hydrolase, EC 3.1.2.21
   Decanoyl-ACP (n-C10:0ACP) + H2O → Acyl carrier protein + Decanoate (n-C10:0) + H+  (cytosol)
   Genes: yajB

55. Acyl-[acyl-carrier-protein] synthetase  (n-C8:0), EC 6.2.1.
   Acyl carrier protein + ATP + Octanoate (n-C8:0) → AMP + Octanoyl-ACP (n-C8:0ACP) + Diphosphate  (cytosol)
   Genes: acpP and aas

56. Fatty-acyl-ACP hydrolase, EC 3.1.2.21
   H2O + Octanoyl-ACP (n-C8:0ACP) → Acyl carrier protein + H+ + Octanoate (n-C8:0)  (cytosol)
   Genes: yajB

57. Enoyl-[acyl-carrier-protein] reductase (NADPH) (n-C16:1), EC 1.3.1.10
   H+ + NADPH + Trans-3-cis-9-palmitoleoyl-[acyl-carrier protein] → Cis-hexadec-9-enoyl-[acyl-carrier protein] (n-C16:1) + NADP+  (cytosol)
   Genes: fabI

58. Fatty-acyl-ACP hydrolase, EC 3.1.2.14
   H2O + Cis-tetradec-7-enoyl-[acyl-carrier protein] (n-C14:1) → Acyl carrier protein + H+ + Tetradecenoate (n-C14:1)  (cytosol)
   Genes: yajB

59. Enoyl-[acyl-carrier-protein] reductase (NADPH) (n-C16:0), EC 1.3.1.10
   H+ + NADPH + Trans-Hexadec-2-enoyl-[acyl-carrier protein] → NADP+ + Palmitoyl-ACP (n-C16:0ACP)  (cytosol)
   Genes: fabI

60. Enoyl-[acyl-carrier-protein] reductase (NADPH) (n-C14:0), EC 2.3.1.86
   H+ + NADPH + Trans-Tetradec-2-enoyl-[acyl-carrier protein] → Myristoyl-ACP (n-C14:0ACP) + NADP+  (cytosol)
   Genes: fabI

61. Enoyl-[acyl-carrier-protein] reductase (NADPH) (n-C12:0), EC 2.3.1.86
   H+ + NADPH + Trans-Dodec-2-enoyl-[acyl-carrier protein] → Dodecanoyl-ACP (n-C12:0ACP) + NADP+  (cytosol)
   Genes: fabI

62. Enoyl-[acyl-carrier-protein] reductase (NADPH) (n-C10:0), EC 2.3.1.86
   H+ + NADPH + Trans-Dec-2-enoyl-[acyl-carrier protein] → Decanoyl-ACP (n-C10:0ACP) + NADP+  (cytosol)
   Genes: fabI

63. Trans-2-decenoyl-ACP isomerase
   Trans-Dec-2-enoyl-[acyl-carrier protein] ⇌ Cis-dec-3-enoyl-[acyl-carrier protein] (n-C10:1)  (cytosol)
   Genes: fabA

64. 3-oxoacyl-[acyl-carrier-protein] synthase (n-C12:1), EC 2.3.1.41
   Cis-dec-3-enoyl-[acyl-carrier protein] (n-C10:1) + H+ + Malonyl-[acyl-carrier protein] → 3-oxo-cis-dodec-5-enoyl-[acyl-carrier protein] + Acyl carrier protein + CO2  (cytosol)
   Genes: fabF or fabB or K_pneumoniae_SB617_05107 or Klebsiella_pneumoniae_INF350_02403

65. 3-oxoacyl-[acyl-carrier-protein] reductase (n-C12:1), EC 1.1.1.100
   3-oxo-cis-dodec-5-enoyl-[acyl-carrier protein] + H+ + NADPH → (R)-3-hydroxy-cis-dodec-5-enoyl-[acyl-carrier protein] + NADP+  (cytosol)
   Genes: fabG

66. 3-hydroxyacyl-[acyl-carrier-protein] dehydratase (n-C12:1), EC 4.2.1.61
   (R)-3-hydroxy-cis-dodec-5-enoyl-[acyl-carrier protein] → H2O + Trans-3-cis-5-dodecenoyl-[acyl-carrier protein]  (cytosol)
   Genes: fabZ or fabA

67. Enoyl-[acyl-carrier-protein] reductase (NADH) (n-C12:1), EC 1.3.1.9
   H+ + NADH + Trans-3-cis-5-dodecenoyl-[acyl-carrier protein] → Cis-dodec-5-enoyl-[acyl-carrier protein] (n-C12:1) + NAD+  (cytosol)
   Genes: fabI

68. 3-oxoacyl-[acyl-carrier-protein] synthase (n-C14:1), EC 2.3.1.41
   Cis-dodec-5-enoyl-[acyl-carrier protein] (n-C12:1) + H+ + Malonyl-[acyl-carrier protein] → 3-oxo-cis-myristol-7-eoyl-[acyl-carrier protein] + Acyl carrier protein + CO2  (cytosol)
   Genes: fabB or K_pneumoniae_SB617_05107 or Klebsiella_pneumoniae_INF350_02403

69. 3-oxoacyl-[acyl-carrier-protein] reductase (n-C14:1), EC 1.1.1.100
   3-oxo-cis-myristol-7-eoyl-[acyl-carrier protein] + H+ + NADPH → (R)-3-hydroxy-cis-myristol-7-eoyl-[acyl-carrier protein] + NADP+  (cytosol)
   Genes: fabG

70. 3-hydroxyacyl-[acyl-carrier-protein] dehydratase (n-C14:1), EC 4.2.1.61
   (R)-3-hydroxy-cis-myristol-7-eoyl-[acyl-carrier protein] → H2O + Trans-3-cis-7-myristoleoyl-[acyl-carrier protein]  (cytosol)
   Genes: fabA or fabZ

71. Enoyl-[acyl-carrier-protein] reductase (NADH) (n-C14:1), EC 1.3.1.9
   H+ + NADH + Trans-3-cis-7-myristoleoyl-[acyl-carrier protein] → NAD+ + Cis-tetradec-7-enoyl-[acyl-carrier protein] (n-C14:1)  (cytosol)
   Genes: fabI

72. Enoyl-[acyl-carrier-protein] reductase (NADPH) (n-C14:1), EC 1.3.1.10
   H+ + NADPH + Trans-3-cis-7-myristoleoyl-[acyl-carrier protein] → NADP+ + Cis-tetradec-7-enoyl-[acyl-carrier protein] (n-C14:1)  (cytosol)
   Genes: fabI

73. Enoyl-[acyl-carrier-protein] reductase (NADPH) (n-C12:1), EC 1.3.1.10
   H+ + NADPH + Trans-3-cis-5-dodecenoyl-[acyl-carrier protein] → Cis-dodec-5-enoyl-[acyl-carrier protein] (n-C12:1) + NADP+  (cytosol)
   Genes: fabI

74. Enoyl-[acyl-carrier-protein] reductase (NADPH) (n-C8:0), EC 2.3.1.86
   H+ + NADPH + Trans-Oct-2-enoyl-[acyl-carrier protein] → NADP+ + Octanoyl-ACP (n-C8:0ACP)  (cytosol)
   Genes: fabI

75. Enoyl-[acyl-carrier-protein] reductase (NADPH) (n-C6:0), EC 2.3.1.86
   H+ + NADPH + Trans-Hex-2-enoyl-[acyl-carrier protein] → Hexanoyl-ACP (n-C6:0ACP) + NADP+  (cytosol)
   Genes: fabI

76. Enoyl-[acyl-carrier-protein] reductase (NADPH) (n-C4:0), EC 2.3.1.86
   But-2-enoyl-[acyl-carrier protein] + H+ + NADPH → Butyryl-ACP (n-C4:0ACP) + NADP+  (cytosol)
   Genes: fabI or 16703_5_51_05259

77. D-alanine-D-alanine ligase (reversible), EC 6.3.2.4
   2 D-Alanine + ATP ⇌ ADP + D-Alanyl-D-alanine + H+ + Phosphate  (cytosol)
   Genes: ddl or ddl

78. UDP-N-acetylmuramoyl-L-alanyl-D-glutamyl-meso-2,6-diaminopimeloyl-D-alanyl-D-alanine synthetase, EC 6.3.2.10
   D-Alanyl-D-alanine + ATP + UDP-N-acetylmuramoyl-L-alanyl-D-gamma-glutamyl-meso-2,6-diaminopimelate → ADP + H+ + Phosphate + UDP-N-acetylmuramoyl-L-alanyl-D-glutamyl-meso-2,6-diaminopimeloyl-D-alanyl-D-alanine  (cytosol)
   Genes: murF

79. Phospho-N-acetylmuramoyl-pentapeptide-transferase (meso-2,6-diaminopimelate), EC 2.7.8.13
   Undecaprenyl phosphate + UDP-N-acetylmuramoyl-L-alanyl-D-glutamyl-meso-2,6-diaminopimeloyl-D-alanyl-D-alanine → Undecaprenyl-diphospho-N-acetylmuramoyl-L-alanyl-D-glutamyl-meso-2,6-diaminopimeloyl-D-alanyl-D-alanine + UMP  (cytosol)
   Genes: mraY

80. UDP-N-acetylglucosamine-N-acetylmuramyl-(pentapeptide)pyrophosphoryl-undecaprenol N-acetylglucosamine transferase, EC 2.4.1.227
   UDP-N-acetyl-D-glucosamine + Undecaprenyl-diphospho-N-acetylmuramoyl-L-alanyl-D-glutamyl-meso-2,6-diaminopimeloyl-D-alanyl-D-alanine → H+ + Undecaprenyl-diphospho-N-acetylmuramoyl-(N-acetylglucosamine)-L-ala-D-glu-meso-2,6-diaminopimeloyl-D-ala-D-ala + UDP  (cytosol)
   Genes: murG

81. Undecaprenyl-phosphate glucose phosphotransferase
   Undecaprenyl phosphate + UDPglucose ⇌ Undecaprenol-diphosphate-glucose + UMP  (cytosol)
   Genes: Klebsiella_pneumoniae_INF237_01481

82. Ethanolamine ammonia-lyase, EC 4.3.1.7
   Ethanolamine → Acetaldehyde + Ammonium  (cytosol)
   Genes: (eutC and eutB) or (KPN_00307 and KPN_00306)

83. Fatty-acid-CoA ligase (decanoate transport via vectoral Co-A coupling)
   ATP [cytosol] + CoA [cytosol] + Decanoate (n-C10:0) [periplasm] + H+ [periplasm] → AMP [cytosol] + Decanoyl-CoA (n-C10:0CoA) [cytosol] + H+ [cytosol] + Diphosphate [cytosol]
   Genes: fadD

84. Fatty-acid-CoA thioesterase (decanoate), EC 3.1.2.2
   Decanoyl-CoA (n-C10:0CoA) + H2O → CoA + Decanoate (n-C10:0) + H+  (cytosol)
   Genes: tesB

85. Fatty-acid-CoA ligase (dodecanoate transport via vectoral Co-A coupling)
   ATP [cytosol] + CoA [cytosol] + Dodecanoate (n-C12:0) [periplasm] + H+ [periplasm] → AMP [cytosol] + Dodecanoyl-CoA (n-C12:0CoA) [cytosol] + H+ [cytosol] + Diphosphate [cytosol]
   Genes: fadD

86. Fatty-acid-CoA thioesterase (dodecanoate), EC 3.1.2.2
   Dodecanoyl-CoA (n-C12:0CoA) + H2O → CoA + Dodecanoate (n-C12:0) + H+  (cytosol)
   Genes: tesB

87. Fatty-acid-CoA ligase (tetradecanoate transport via vectoral Co-A coupling)
   ATP [cytosol] + CoA [cytosol] + H+ [periplasm] + Tetradecanoate (n-C14:0) [periplasm] → AMP [cytosol] + H+ [cytosol] + Diphosphate [cytosol] + Tetradecanoyl-CoA (n-C14:0CoA) [cytosol]
   Genes: fadD

88. Fatty-acid-CoA thioesterase (tetradecanoate), EC 3.1.2.2
   H2O + Tetradecanoyl-CoA (n-C14:0CoA) → CoA + H+ + Tetradecanoate (n-C14:0)  (cytosol)
   Genes: tesB

89. Fatty-acid-CoA ligase (tetradecenoate transport via vectoral Co-A coupling)
   ATP [cytosol] + CoA [cytosol] + H+ [periplasm] + Tetradecenoate (n-C14:1) [periplasm] → AMP [cytosol] + H+ [cytosol] + Diphosphate [cytosol] + Tetradecenoyl-CoA (n-C14:1CoA) [cytosol]
   Genes: fadD

90. Fatty-acid-CoA thioesterase (tetradecenoate)
   H2O + Tetradecenoyl-CoA (n-C14:1CoA) → CoA + H+ + Tetradecenoate (n-C14:1)  (cytosol)
   Genes: tesB

91. Fatty-acid-CoA ligase (hexadecanoate transport via vectoral Co-A coupling)
   ATP [cytosol] + CoA [cytosol] + H+ [periplasm] + Hexadecanoate (n-C16:0) [periplasm] → AMP [cytosol] + H+ [cytosol] + Palmitoyl-CoA (n-C16:0CoA) [cytosol] + Diphosphate [cytosol]
   Genes: fadD

92. Fatty-acid-CoA thioesterase (hexadecanoate), EC 3.1.2.22, 3.1.2.2
   H2O + Palmitoyl-CoA (n-C16:0CoA) → CoA + H+ + Hexadecanoate (n-C16:0)  (cytosol)
   Genes: tesB

93. Fatty-acid-CoA ligase (hexadecenoate transport via vectoral Co-A coupling)
   ATP [cytosol] + CoA [cytosol] + H+ [periplasm] + Hexadecenoate (n-C16:1) [periplasm] → AMP [cytosol] + H+ [cytosol] + Hexadecenoyl-CoA (n-C16:1CoA) [cytosol] + Diphosphate [cytosol]
   Genes: fadD

94. Fatty-acid-CoA thioesterase (hexadecenoate)
   H2O + Hexadecenoyl-CoA (n-C16:1CoA) → CoA + H+ + Hexadecenoate (n-C16:1)  (cytosol)
   Genes: tesB

95. Fatty-acid-CoA ligase (octadecanoate transport via vectoral Co-A coupling)
   ATP [cytosol] + CoA [cytosol] + H+ [periplasm] + Octadecanoate (n-C18:0) [periplasm] → AMP [cytosol] + H+ [cytosol] + Diphosphate [cytosol] + Stearoyl-CoA (n-C18:0CoA) [cytosol]
   Genes: fadD

96. Fatty-acid-CoA thioesterase (octadecanoate), EC 3.1.2.2
   H2O + Stearoyl-CoA (n-C18:0CoA) → CoA + H+ + Octadecanoate (n-C18:0)  (cytosol)
   Genes: tesB

97. Fatty-acid-CoA ligase (octadecenoate transport via vectoral Co-A coupling)
   ATP [cytosol] + CoA [cytosol] + H+ [periplasm] + Octadecenoate (n-C18:1) [periplasm] → AMP [cytosol] + H+ [cytosol] + Octadecenoyl-CoA (n-C18:1CoA) [cytosol] + Diphosphate [cytosol]
   Genes: fadD

98. Fatty-acid-CoA thioesterase (octadecenoate)
   H2O + Octadecenoyl-CoA (n-C18:1CoA) → CoA + H+ + Octadecenoate (n-C18:1)  (cytosol)
   Genes: tesB

99. Fatty-acid-CoA ligase (hexanoate transport via vectoral Co-A coupling)
   ATP [cytosol] + CoA [cytosol] + H+ [periplasm] + Hexanoate (n-C6:0) [periplasm] → AMP [cytosol] + H+ [cytosol] + Hexanoyl-CoA (n-C6:0CoA) [cytosol] + Diphosphate [cytosol]
   Genes: fadD

100. Fatty-acid-CoA thioesterase (hexanoate)
   H2O + Hexanoyl-CoA (n-C6:0CoA) → CoA + H+ + Hexanoate (n-C6:0)  (cytosol)
   Genes: tesB

101. Fatty-acid-CoA ligase (octanoate transport via vectoral Co-A coupling)
   ATP [cytosol] + CoA [cytosol] + H+ [periplasm] + Octanoate (n-C8:0) [periplasm] → AMP [cytosol] + H+ [cytosol] + Octanoyl-CoA (n-C8:0CoA) [cytosol] + Diphosphate [cytosol]
   Genes: fadD

102. Fatty-acid-CoA thioesterase (octanoate)
   H2O + Octanoyl-CoA (n-C8:0CoA) → CoA + H+ + Octanoate (n-C8:0)  (cytosol)
   Genes: tesB

103. Glucosamine-1-phosphate N-acetyltransferase, EC 2.3.1.4, 2.3.1.157
   Acetyl-CoA + D-Glucosamine 1-phosphate → N-Acetyl-D-glucosamine 1-phosphate + CoA + H+  (cytosol)
   Genes: glmU

104. UDP-N-acetylglucosamine diphosphorylase, EC 2.7.7.23
   N-Acetyl-D-glucosamine 1-phosphate + H+ + UTP → Diphosphate + UDP-N-acetyl-D-glucosamine  (cytosol)
   Genes: glmU

105. UDP-N-acetylglucosamine:undecaprenylphosphate N-acetylglucosamine -1-phosphate transferase
   UDP-N-acetyl-D-glucosamine + Undecaprenyl phosphate → UMP + Undecaprenyl diphospho N-acetyl-glucosamine  (cytosol)
   Genes: wecA

106. UDP-N-acetyl-D-mannosaminuronic acid transferase, EC 2.4.1.180
   UDP-N-acetyl-D-mannosaminouronate + Undecaprenyl diphospho N-acetyl-glucosamine → H+ + UDP + Undecaprenyl-diphospho-N-acetylglucosamine-N-acetylmannosaminuronate  (cytosol)
   Genes: wecG

107. DTDP-N-4-acetamido-4,6-dideoxy-D-galactose transferase, EC 2.4.1.325
   DTDP-4-acetamido-4,6-dideoxy-D-galactose + Undecaprenyl-diphospho-N-acetylglucosamine-N-acetylmannosaminuronate → DTDP + H+ + Undecaprenyl-diphospho N-acetylglucosamine-N-acetylmannosaminuronate-N-acetamido-4,6-dideoxy-D-galactose  (cytosol)
   Genes: wzy

108. UDP-N-acetylglucosamine 2-epimerase, EC 5.1.3.14
   UDP-N-acetyl-D-glucosamine ⇌ UDP-N-acetyl-D-mannosamine  (cytosol)
   Genes: wecB

109. UDP-N-acetyl-D-mannosamine oxidoreductase, EC 1.1.1.336
   H2O + 2 NAD+ + UDP-N-acetyl-D-mannosamine → 3 H+ + 2 NADH + UDP-N-acetyl-D-mannosaminouronate  (cytosol)
   Genes: wecC

110. UDP-N-acetylglucosamine 1-carboxyvinyltransferase, EC 2.5.1.7
   Phosphoenolpyruvate + UDP-N-acetyl-D-glucosamine → Phosphate + UDP-N-acetyl-3-O-(1-carboxyvinyl)-D-glucosamine  (cytosol)
   Genes: murA

111. UDP-N-acetylenolpyruvoylglucosamine reductase, EC 1.3.1.98
   H+ + NADPH + UDP-N-acetyl-3-O-(1-carboxyvinyl)-D-glucosamine → NADP+ + UDP-N-acetylmuramate  (cytosol)
   Genes: murB

112. UDP-N-acetylmuramoyl-L-alanine synthetase, EC 6.3.2.8
   L-Alanine + ATP + UDP-N-acetylmuramate → ADP + H+ + Phosphate + UDP-N-acetylmuramoyl-L-alanine  (cytosol)
   Genes: murC

113. UDP-N-acetylmuramoyl-L-alanyl-D-glutamate synthetase, EC 6.3.2.9
   ATP + D-Glutamate + UDP-N-acetylmuramoyl-L-alanine → ADP + H+ + Phosphate + UDP-N-acetylmuramoyl-L-alanyl-D-glutamate  (cytosol)
   Genes: murD

114. UDP-N-acetylmuramoyl-L-alanyl-D-glutamyl-meso-2,6-diaminopimelate synthetase, EC 6.3.2.13
   Meso-2,6-Diaminoheptanedioate + ATP + UDP-N-acetylmuramoyl-L-alanyl-D-glutamate → ADP + H+ + Phosphate + UDP-N-acetylmuramoyl-L-alanyl-D-gamma-glutamyl-meso-2,6-diaminopimelate  (cytosol)
   Genes: murE

115. Glucose-1-phosphate thymidylyltransferase, EC 2.7.7.24
   DTTP + D-Glucose 1-phosphate + H+ → DTDPglucose + Diphosphate  (cytosol)
   Genes: rmlA or rmlA or rmlA or Klebsiella_pneumoniae_INF044_01684

116. DTDPglucose 4,6-dehydratase, EC 4.2.1.46
   DTDPglucose → DTDP-4-dehydro-6-deoxy-D-glucose + H2O  (cytosol)
   Genes: rmlB or rmlB or rmlB or Klebsiella_pneumoniae_INF044_01683

117. DTDP-4-amino-4,6-dideoxy-D-glucose transaminase, EC 2.6.1.59
   DTDP-4-dehydro-6-deoxy-D-glucose + L-Glutamate → 2-Oxoglutarate + DTDP-4-amino-4,6-dideoxy-D-galactose  (cytosol)
   Genes: wecE

118. DTDP-4-amino-4,6-dideoxy-D-glucose acetyltransferase, EC 2.3.1.210
   Acetyl-CoA + DTDP-4-amino-4,6-dideoxy-D-galactose → CoA + DTDP-4-acetamido-4,6-dideoxy-D-galactose + H+  (cytosol)
   Genes: wecD

119. DTDP-4-dehydrorhamnose 3,5-epimerase, EC 5.1.3.13
   DTDP-4-dehydro-6-deoxy-D-glucose → DTDP-4-dehydro-6-deoxy-L-mannose  (cytosol)
   Genes: rmlC or rmlC or 16703_5_25_01132 or 18090_3_5_01766

120. DTDP-4-dehydrorhamnose reductase, EC 1.1.1.133
   DTDP-4-dehydro-6-deoxy-L-mannose + H+ + NADPH → DTDP-L-rhamnose + NADP+  (cytosol)
   Genes: rmlD or rmlD or 16703_7_24_00633 or 18090_3_5_01767 or Klebsiella_pneumoniae_INF044_01693 or 16703_5_25_01131

121. UTP-glucose-1-phosphate uridylyltransferase (irreversible), EC 2.7.7.9, 2.7.7.64
   D-Glucose 1-phosphate + H+ + UTP → Diphosphate + UDPglucose  (cytosol)
   Genes: galU or KPN_02515

122. UDPglucose 6-dehydrogenase, EC 1.1.1.22
   H2O + 2 NAD+ + UDPglucose → 3 H+ + 2 NADH + UDP-D-glucuronate  (cytosol)
   Genes: ugd or 16852_1_50_05937

123. Glutamine-fructose-6-phosphate transaminase, EC 2.6.1.16
   D-Fructose 6-phosphate + L-Glutamine → D-Glucosamine 6-phosphate + L-Glutamate  (cytosol)
   Genes: glmS

124. Phosphoglucosamine mutase, EC 5.4.2.10
   D-Glucosamine 1-phosphate ⇌ D-Glucosamine 6-phosphate  (cytosol)
   Genes: glmM

125. Glutamate racemase, EC 5.1.1.3
   D-Glutamate ⇌ L-Glutamate  (cytosol)
   Genes: murI

126. Myo-inositol 1-phosphatase, EC 3.1.3.25
   H2O + 1D-myo-Inositol 1-phosphate → Myo-Inositol + Phosphate  (cytosol)
   Genes: suhB or KPN_04453 or KPN_00630 or AH0360_C4PNMANXX_GTAGAGGA-AAGGAGTA_L006_05207

127. Undecaprenyl-diphosphatase
   H2O + Undecaprenyl diphosphate → H+ + Phosphate + Undecaprenyl phosphate  (cytosol)
   Genes: uppP or pgpB or ybjG or Klebsiella_variicola_KSB2_3A_01066 or 16703_7_11_05001

128. Undecaprenol-phosphate galactosephosphotransferase
   2 H+ + Undecaprenyl phosphate + UDPgalactose → Undecaprenyl diphosphate galactose + UMP  (cytosol)
   Genes: Klebsiella_pneumoniae_INF206_01689 or 16703_7_64_02149 or 18090_3_8_02498 or Klebsiella_pneumoniae_INF044_01679 or 16870_8_36_02534 or 16703_5_25_01136 or 16870_7_76_01360 or 16870_7_34_01619 or 16703_5_33_01677 or Klebsiella_variicola_KSB1_8D_01661 or 16852_1_16_01688 or 16703_7_20_02604 or 16703_5_50_02607 or 16703_5_53_01278 or K_quasi_simil_07A044T_01550 or Klebsiella_pneumoniae_INF182_01638 or 16703_5_84_01693 or 16870_7_74_04287 or Klebsiella_pneumoniae_INF358_01629 or 16852_1_36_00455 or K_quasivariicola_08A119_01658 or 18090_3_1_03580 or 16780_6_17_01557 or 16852_1_56_02244 or 16870_8_61_01877 or 16852_1_38_03983 or 16852_1_43_04433 or Klebsiella_pneumoniae_INF346_01568 or Klebsiella_pneumoniae_INF361_01565 or 16870_7_68_00408 or 16870_7_77_00774 or 16870_8_42_00437 or 16870_8_44_04591 or Klebsiella_pneumoniae_KSB1_9A_01543 or K_pneumoniae_AR_0049_02466 or Klebsiella_pneumoniae_INF007_01602 or Klebsiella_pneumoniae_KSB1_6G_01701 or Klebsiella_pneumoniae_INF247_01597 or KPN_02509 or 16780_6_26_02479

129. Undecaprenyl phosphate 4-amino-4-deoxy L-arabinose synthase
   Undecaprenyl phosphate + Uridine 5''-diphospho-{beta}-4-deoxy-4-amino-L-arabinose → Undecaprenyl phosphate-4-amino-4-deoxy-L-arabinose + UDP  (cytosol)
   Genes: yfbF

130. Undecaprenyl-diphosphatase (periplasm)
   H2O + Undecaprenyl diphosphate → H+ + Phosphate + Undecaprenyl phosphate  (periplasm)
   Genes: uppP or pgpB or ybjG or Klebsiella_variicola_KSB2_3A_01066 or 16703_7_11_05001

131. 5-keto-4-deoxyuronate isomerase
   4-Deoxy-L-threo-5-hexosulose uronate → 2,5-Diketo-3-deoxy-D-gluconate  (cytosol)

132. UDPgalactopyranose mutase, EC 5.4.99.9
   UDPgalactose ⇌ UDP-D-galacto-1,4-furanose  (cytosol)
   Genes: Klebsiella_pneumoniae_INF171_01694 or 16703_5_53_01289 or Klebsiella_pneumoniae_INF346_01578 or 16870_7_7_05260 or Klebsiella_pneumoniae_KSB1_7J_01628

133. Alpha-D-xyloside xylohydrolase
   H2O + Isoprimeverose → D-Glucose + D-Xylose  (cytosol)
   Genes: KPN_04018

134. GDP-mannose phyrophosphatase, EC 3.6.1.-, 3.6.1.21
   GDP-D-mannose + H2O → GMP + 2 H+ + D-Mannose 1-phosphate  (cytosol)
   Genes: yffH

135. Mannose-1-phosphate guanylyltransferase (GDP), EC 2.7.7.22
   GDP + H+ + D-Mannose 1-phosphate ⇌ GDP-D-mannose + Phosphate  (cytosol)
   Genes: 16780_6_41_05178

136. GDP-D-mannose dehydratase, EC 4.2.1.47
   GDP-D-mannose → GDP-4-dehydro-6-deoxy-D-mannose + H2O  (cytosol)
   Genes: 16852_1_71_04128

137. GDP-4-dehydro-6-deoxy-D-mannose epimerase, EC 5
   GDP-4-dehydro-6-deoxy-D-mannose → GDP-4-oxo-L-fucose  (cytosol)
   Genes: 16703_5_21_05190

138. GDP-4-oxo-L-fucose reductase, EC 1.1.1.271
   GDP-4-oxo-L-fucose + H+ + NADPH → GDP-L-fucose + NADP+  (cytosol)
   Genes: 16703_5_21_05190

Subsystem: Cell Envelope Biosynthesis